The Consensus Genome-Scale Metabolic Model of Yeast (hongzhonglu/digital_cell_course): Folate biosynthesis
Organism: Saccharomyces cerevisiae S288C
15 reactions and 11 genes.

1. 4-amino-4-deoxychorismate synthase, EC 2.6.1.85
   chorismate + L-glutamine → 4-amino-4-deoxychorismate + L-glutamate  (cytoplasm)
   Genes: ABZ1

2. 4-aminobenzoate synthase, EC 4.1.3.38
   4-amino-4-deoxychorismate → 4-aminobenzoate + H+ + pyruvate  (cytoplasm)
   Genes: ABZ2

3. dihydrofolate synthase, EC 6.3.2.12
   7,8-dihydropteroate + ATP + L-glutamate → ADP + dihydrofolic acid + H+ + phosphate  (cytoplasm)
   Genes: FOL3
   Evidence: PMID 11731153
   Note: MetaNetX ID curated (PR #220)

4. dihydrofolate reductase, EC 1.5.1.3
   dihydrofolic acid + H+ + NADPH → NADP(+) + THF  (cytoplasm)
   Genes: DFR1

5. tetrahydrofolate:L-glutamate gamma-ligase (ADP-forming), EC 6.3.2.17
   ATP + L-glutamate + THF ⇌ 5,6,7,8-tetrahydrofolyl-L-glutamic acid + ADP + H+ + phosphate  (cytoplasm)
   Genes: RMA1 or MET7
   Evidence: PMID 10799479, 21190580
   Note: MetaNetX ID curated (PR #220)

6. dihydrofolate reductase, EC 1.5.1.3
   dihydrofolic acid + H+ + NADPH → NADP(+) + THF  (mitochondrion)
   Genes: DFR1

7. dihydroneopterin aldolase, EC 2.5.1.15, 2.7.6.3, 4.1.2.25
   7,8-dihydroneopterin → 2-amino-6-(hydroxymethyl)-7,8-dihydropteridin-4-ol + glycolaldehyde  (mitochondrion)
   Genes: FOL1

8. 2-amino-4-hydroxy-6-hydroxymethyldihydropteridine diphosphokinase, EC 2.5.1.15, 2.7.6.3, 4.1.2.25
   2-amino-6-(hydroxymethyl)-7,8-dihydropteridin-4-ol + ATP → (2-amino-4-hydroxy-7,8-dihydropteridin-6-yl)methyl trihydrogen diphosphate + AMP + H+  (mitochondrion)
   Genes: FOL1

9. dihydropteroate synthase, EC 2.5.1.15, 2.7.6.3, 4.1.2.25
   (2-amino-4-hydroxy-7,8-dihydropteridin-6-yl)methyl trihydrogen diphosphate + 4-aminobenzoate → 7,8-dihydropteroate + diphosphate  (mitochondrion)
   Genes: FOL1
   Note: MetaNetX ID curated (PR #220)

10. dihydropteroate synthase, EC 2.5.1.15, 2.7.6.3, 4.1.2.25
   2-amino-6-(hydroxymethyl)-7,8-dihydropteridin-4-ol + 4-aminobenzoate → 7,8-dihydropteroate + H2O  (mitochondrion)
   Genes: FOL1
   Note: MetaNetX ID curated (PR #220)

11. GTP cyclohydrolase I, EC 3.5.4.16
   GTP + H2O → 7,8-dihydroneopterin 3'-triphosphate + formate + H+  (cytoplasm)
   Genes: FOL2

12. alkaline phosphatase (dihydroneopterin), EC 3.1.3.1, 3.1.3.54, 3.1.7.6
   7,8-dihydroneopterin 3'-triphosphate + 3 H2O → 7,8-dihydroneopterin + 2 H+ + 3 phosphate  (cytoplasm)
   Genes: PHO8
   Note: MetaNetX ID curated (PR #220)

13. dihydroneopterin triphosphate pyrophosphatase
   7,8-dihydroneopterin 3'-triphosphate + H2O → 7,8-dihydroneopterin 3'-phosphate + diphosphate + H+  (cytoplasm)

14. dihydroneopterin monophosphate dephosphorylase, EC 3.6.-.-
   7,8-dihydroneopterin 3'-phosphate + H2O → 7,8-dihydroneopterin + phosphate  (cytoplasm)
   Genes: GET3
   Note: MetaNetX ID curated (PR #220)

15. 4a-hydroxytetrahydrobiopterin hydro-lyase, EC 4.2.1.96
   4a-Hydroxytetrahydrobiopterin ⇌ H2O + Dihydrobiopterin  (mitochondrion)
   Genes: MCO14
   Note: added after new annotation (PR #142) | MetaNetX ID curated (PR #220)